# Biosynthesis of nucleotide sugars - Streptococcus suis ST1 (serotype 1)
KEGG pathway srp01250
Organism: Streptococcus suis ST1 (serotype 1) (Prokaryotes > Bacteria > Bacilli > Streptococcus)
Projected from a reference pathway through KEGG orthologs, so not all of it need apply to this organism.
Class: Pathway map

[UDP-MurNAc biosynthesis, Fru-6P => UDP-MurNAc (module M00995, complete in this genome)]
1. D-Fructose 6-phosphate => D-Glucosamine 6-phosphate. L-Glutamine + D-Fructose 6-phosphate <=> L-Glutamate + D-Glucosamine 6-phosphate (R00768, EC 2.6.1.16). Catalysed by glutamine---fructose-6-phosphate transaminase (isomerizing): SSUST1_1264.
2. D-Glucosamine 6-phosphate => alpha-D-Glucosamine 1-phosphate. alpha-D-Glucosamine 1-phosphate <=> D-Glucosamine 6-phosphate (R02060, EC 5.4.2.10). Catalysed by phosphoglucosamine mutase: glmM (SSUST1_1370).
3. alpha-D-Glucosamine 1-phosphate => N-Acetyl-alpha-D-glucosamine 1-phosphate. Acetyl-CoA + alpha-D-Glucosamine 1-phosphate <=> CoA + N-Acetyl-alpha-D-glucosamine 1-phosphate (R05332, EC 2.3.1.157). Catalysed by bifunctional UDP-N-acetylglucosamine pyrophosphorylase / glucosamine-1-phosphate N-acetyltransferase: glmU (SSUST1_1460).
4. N-Acetyl-alpha-D-glucosamine 1-phosphate => UDP-N-acetyl-alpha-D-glucosamine. UTP + N-Acetyl-alpha-D-glucosamine 1-phosphate <=> Diphosphate + UDP-N-acetyl-alpha-D-glucosamine (R00416, EC 2.7.7.23). Catalysed by bifunctional UDP-N-acetylglucosamine pyrophosphorylase / glucosamine-1-phosphate N-acetyltransferase: glmU.
5. UDP-N-acetyl-alpha-D-glucosamine => UDP-N-acetyl-3-(1-carboxyvinyl)-D-glucosamine. Phosphoenolpyruvate + UDP-N-acetyl-alpha-D-glucosamine <=> UDP-N-acetyl-3-(1-carboxyvinyl)-D-glucosamine + Orthophosphate (R00660, EC 2.5.1.7). Catalysed by UDP-N-acetylglucosamine 1-carboxyvinyltransferase: murA1 (SSUST1_0789), murZ (SSUST1_1498).
6. UDP-N-acetyl-3-(1-carboxyvinyl)-D-glucosamine => UDP-N-acetylmuramate. UDP-N-acetylmuramate + NAD+ <=> UDP-N-acetyl-3-(1-carboxyvinyl)-D-glucosamine + NADH + H+ (R03191, EC 1.3.1.98). Catalysed by UDP-N-acetylmuramate dehydrogenase: murB (SSUST1_1031). Alternatively: UDP-N-acetylmuramate + NADP+ <=> UDP-N-acetyl-3-(1-carboxyvinyl)-D-glucosamine + NADPH + H+ (R03192, EC 1.3.1.98). Catalysed by UDP-N-acetylmuramate dehydrogenase: murB.

[dTDP-L-Rha biosynthesis, Glc-1P => dTDP-L-Rha (module M00793, complete in this genome)]
1. D-Glucose 1-phosphate => dTDP-glucose. dTTP + D-Glucose 1-phosphate <=> Diphosphate + dTDP-glucose (R02328, EC 2.7.7.24). Catalysed by glucose-1-phosphate thymidylyltransferase: rmlA (SSUST1_0663).
2. dTDP-glucose => dTDP-4-oxo-6-deoxy-D-glucose. dTDP-glucose <=> dTDP-4-oxo-6-deoxy-D-glucose + H2O (R06513, EC 4.2.1.46). Catalysed by dTDP-glucose 4,6-dehydratase: SSUST1_0666.
3. dTDP-4-oxo-6-deoxy-D-glucose <=> dTDP-4-dehydro-beta-L-rhamnose (R06514, EC 5.1.3.13). Catalysed by dTDP-4-dehydrorhamnose 3,5-epimerase: SSUST1_0664.
4. dTDP-4-dehydro-beta-L-rhamnose => dTDP-L-rhamnose. dTDP-L-rhamnose + NADP+ <=> dTDP-4-dehydro-beta-L-rhamnose + NADPH + H+ (R02777, EC 1.1.1.133). Catalysed by dTDP-4-dehydrorhamnose reductase: rmlD (SSUST1_0667).

[UDP-Glc biosynthesis, Glc => UDP-Glc (module M00549, complete in this genome)]
1. alpha-D-Glucose => alpha-D-Glucose 6-phosphate. ATP + alpha-D-Glucose <=> ADP + alpha-D-Glucose 6-phosphate (R01786, EC 2.7.1.2). Catalysed by glucokinase: glkA (SSUST1_1005).
2. alpha-D-Glucose 6-phosphate => D-Glucose 1-phosphate. D-Glucose 1-phosphate <=> alpha-D-Glucose 6-phosphate (R00959, EC 5.4.2.2). Catalysed by phosphoglucomutase: SSUST1_1130.
3. D-Glucose 1-phosphate => UDP-glucose. UTP + D-Glucose 1-phosphate <=> Diphosphate + UDP-glucose (R00289, EC 2.7.7.9). Catalysed by UTP--glucose-1-phosphate uridylyltransferase: SSUST1_1940.

[CMP-Neu5Ac biosynthesis, bacteria, UDP-GlcNAc => CMP-Neu5Ac (module M00922, complete in this genome)]
1. UDP-N-acetyl-alpha-D-glucosamine => N-Acetyl-D-mannosamine. UDP-N-acetyl-alpha-D-glucosamine + H2O <=> N-Acetyl-D-mannosamine + UDP (R00414, EC 3.2.1.183). Catalysed by UDP-N-acetylglucosamine 2-epimerase (hydrolysing): SSUST1_1226.
2. N-Acetyl-D-mannosamine => N-Acetylneuraminate. N-Acetylneuraminate + Orthophosphate <=> N-Acetyl-D-mannosamine + Phosphoenolpyruvate + H2O (R01804, EC 2.5.1.56). Catalysed by N-acetylneuraminate synthase: SSUST1_1227.
3. N-Acetylneuraminate <=> CMP-N-acetylneuraminate. CTP + N-Acetylneuraminate <=> Diphosphate + CMP-N-acetylneuraminate (R01117, EC 2.7.7.43). Catalysed by N-acylneuraminate cytidylyltransferase: neuA (SSUST1_1224).

[UDP-Gal biosynthesis, Gal => UDP-Gal (module M00554, complete in this genome)]
1. alpha-D-Galactose => alpha-D-Galactose 1-phosphate. ATP + alpha-D-Galactose <=> ADP + alpha-D-Galactose 1-phosphate (R01092, EC 2.7.1.6). Catalysed by galactokinase: SSUST1_0367.
2. alpha-D-Galactose 1-phosphate => UDP-alpha-D-galactose. UDP-glucose + alpha-D-Galactose 1-phosphate <=> D-Glucose 1-phosphate + UDP-alpha-D-galactose (R00955, EC 2.7.7.12). Catalysed by UDPglucose--hexose-1-phosphate uridylyltransferase: galT (SSUST1_0369).

[UDP-Galf biosynthesis, UDP-Glc => UDP-Galf (module M01004, complete in this genome)]
1. UDP-glucose <=> UDP-alpha-D-galactose (R00291, EC 5.1.3.2). Catalysed by UDP-glucose 4-epimerase: SSUST1_1287.
2. UDP-alpha-D-galactose <=> UDP-alpha-D-galactofuranose (R00505, EC 5.4.99.9). Catalysed by UDP-galactopyranose mutase: SSUST1_1200.

[Further reactions]
N-Acetyl-D-mannosamine 6-phosphate => N-Acetylneuraminate 9-phosphate. N-Acetylneuraminate 9-phosphate + Orthophosphate <=> N-Acetyl-D-mannosamine 6-phosphate + Phosphoenolpyruvate + H2O (R04435, EC 2.5.1.56). Catalysed by N-acetylneuraminate synthase: SSUST1_1227.
D-Fructose 6-phosphate <=> D-Mannose 6-phosphate. D-Mannose 6-phosphate <=> D-Fructose 6-phosphate (R00772, EC 5.3.1.8). Catalysed by mannose-6-phosphate isomerase: SSUST1_1485.
D-Glucose 1-phosphate => ADP-glucose. ATP + D-Glucose 1-phosphate <=> Diphosphate + ADP-glucose (R00948, EC 2.7.7.27). Catalysed by glucose-1-phosphate adenylyltransferase: SSUST1_0929, glgC (SSUST1_0930).
alpha-D-Glucose 6-phosphate <=> D-Fructose 6-phosphate (R13199, EC 5.3.1.9). Catalysed by glucose-6-phosphate isomerase: pgi (SSUST1_1948).
UDP-L-arabinose <=> UDP-L-arabinofuranose (R09009, EC 5.4.99.9). Catalysed by UDP-galactopyranose mutase: SSUST1_1200.
D-Fructose => D-Fructose 6-phosphate. ATP + D-Fructose <=> ADP + D-Fructose 6-phosphate (R00760, EC 2.7.1.4). Catalysed by fructokinase: SSUST1_1701.

[Modules complete in this genome]
UDP-Glc biosynthesis, Glc => UDP-Glc (M00549)
UDP-Gal biosynthesis, Gal => UDP-Gal (M00554)
dTDP-L-Rha biosynthesis, Glc-1P => dTDP-L-Rha (M00793)
CMP-Neu5Ac biosynthesis, bacteria, UDP-GlcNAc => CMP-Neu5Ac (M00922)
UDP-GlcNAc biosynthesis, prokaryotes, Fru-6P => UDP-GlcNAc (M00909)
UDP-MurNAc biosynthesis, Fru-6P => UDP-MurNAc (M00995)
UDP-Galf biosynthesis, UDP-Glc => UDP-Galf (M01004)
